Organism: Rattus norvegicus
Category: Metabolic

Description
A triglyceride (TG, triacylglycerol, TAG, or triacylglyceride) is an ester derived from glycerol and three fatty acids. Triglycerides are the main constituents of body fat in humans and other animals, as well as vegetable fat. They are also present in the blood to enable the bidirectional transference of adipose fat and blood glucose from the liver, and are a major component of human skin oils (Wikipedia). De novo biosynthesis of triglycerides is also known as the phosphatidic acid pathway, and it is mainly associated with the liver and adipose tissue. All membrane-localized enzymes are coloured dark green in the image. First, dihydroxyacetone phosphate (or glycerone phosphate) from glycolysis is used by the cytosolic enzyme glycerol-3-phosphate dehydrogenase [NAD(+)] to synthesize sn-glycerol 3-phosphate. Second, the mitochondrial outer membrane enzyme glycerol-3-phosphate acyltransferase esterifies an acyl-group to the sn-1 position of sn-glycerol 3-phosphate to form 1-acyl-sn-glycerol 3-phosphate (lysophosphatidic acid or LPA). The next three steps are localized to the endoplasmic reticulum membrane. The enzyme 1-acyl-sn-glycerol-3-phosphate acyltransferase converts LPA into phosphatidic acid (1,2-diacyl-sn-glycerol 3-phosphate) by esterifying an acyl-group to the sn-2 position of the glycerol backbone. Next, magnesium-dependent phosphatidate phosphatase catalyzes the conversion of phosphatidic acid into diacylglycerol. Last, the enzyme diacylglycerol O-acyltransferase synthesizes triacylglycerol from diacylglycerol and a fatty acyl-CoA.

Proteins
Glycerol-3-phosphate dehydrogenase [NAD(+)] (Gpd1l, D3ZAP9); Glycerol-3-phosphate acyltransferase 2, mitochondrial (Gpat2, D3ZI76); 1-acylglycerol-3-phosphate O-acyltransferase 1; Lipin 2; Diacylglycerol O-acyltransferase 1 (Dgat1, Q9ERM3)

Metabolites
Adrenoyl-CoA; Clupanodonoyl-CoA; Coenzyme A; DG(22:1(13Z)/22:4(7Z,10Z,13Z,16Z)/0:0); Dihydroxyacetone phosphate; Erucoyl-CoA; Glycerol 3-phosphate; Hydrogen Ion; LPA(22:1(13Z)/0:0); NAD; NADH; PA(22:1(13Z)/22:4(7Z,10Z,13Z,16Z)); Phosphate; TG(22:1(13Z)/22:4(7Z,10Z,13Z,16Z)/22:5(7Z,10Z,13Z,16Z,19Z)); Water

Steps
1. NADH + Dihydroxyacetone phosphate + Hydrogen Ion => NAD + Glycerol 3-phosphate; enzyme: Glycerol-3-phosphate dehydrogenase [NAD(+)], cytoplasmic (Gpd1l)
2. Glycerol 3-phosphate + Erucoyl-CoA => Coenzyme A + LPA(22:1(13Z)/0:0); enzyme: Glycerol-3-phosphate acyltransferase 2, mitochondrial (Gpat2)
3. Transport: LPA(22:1(13Z)/0:0) [Mitochondrial Outer Membrane] => LPA(22:1(13Z)/0:0) [Endoplasmic Reticulum Membrane]
4. LPA(22:1(13Z)/0:0) + Adrenoyl-CoA => Coenzyme A + PA(22:1(13Z)/22:4(7Z,10Z,13Z,16Z)); enzyme: 1-acylglycerol-3-phosphate O-acyltransferase 1
5. Water + PA(22:1(13Z)/22:4(7Z,10Z,13Z,16Z)) => DG(22:1(13Z)/22:4(7Z,10Z,13Z,16Z)/0:0) + Phosphate; enzyme: Lipin 2
6. Clupanodonoyl-CoA + DG(22:1(13Z)/22:4(7Z,10Z,13Z,16Z)/0:0) => Coenzyme A + TG(22:1(13Z)/22:4(7Z,10Z,13Z,16Z)/22:5(7Z,10Z,13Z,16Z,19Z)); enzyme: Diacylglycerol O-acyltransferase (Dgat1)

Linked pathways
Glycolysis via Dihydroxyacetone phosphate

Pathway: De Novo Triacylglycerol Biosynthesis TG(22:1(13Z)/22:4(7Z,10Z,13Z,16Z)/22:5(7Z,10Z,13Z,16Z,19Z)) (SMP0092322, PW093343)